One subsystem of EMBL GEMs Serratia marcescens subsp marcescens Db11, a genome-scale metabolic model of Serratia marcescens subsp marcescens Db11: 3 reactions and 4 genes.
The model file names no subsystems; reactions are grouped by the subsystem or pathway that their identifiers have in BiGG, VMH, KEGG or MetaCyc, so a group may be only a fragment of its pathway.

- Glycolate + O2 => Glyoxylate + Hydrogen peroxide in the cytosol. Glycolate oxidase (EC 1.1.3.15), encoded by WP_025302643.1.
- Glyoxylate + H2O + NAD+ => 2 H+ + NADH + Oxalate in the cytosol. Glyoxylate oxidase, encoded by WP_025304195.1 or WP_038629863.1.
- Glycine + H2O + O2 => Glyoxylate + Hydrogen peroxide + Ammonium in the cytosol. Glycine oxidase (EC 1.4.3.19, 1.4.3.3), encoded by WP_025302355.1.

Subsystem: Glyoxylate and dicarboxylate metabolism